KBase model GCF_001028625.1: Pyruvate metabolism
Organism: Pelagerythrobacter marensis
9 reactions and 9 genes.
The model file names no subsystems; reactions are grouped by the subsystem or pathway that their identifiers have in BiGG, VMH, KEGG or MetaCyc, so a group may be only a fragment of its pathway.

1. phosphate:oxaloacetate carboxy-lyase (adding phosphate;phosphoenolpyruvate-forming), EC 4.1.1.31
   Phosphate + Oxaloacetate + H+ <-> H2O + CO2 + Phosphoenolpyruvate  (cytosol)
   Genes: AM2010_RS01285

2. ATP:pyruvate,phosphate phosphotransferase, EC 2.7.9.1
   ATP + Phosphate + Pyruvate <-> PPi + AMP + Phosphoenolpyruvate + 2 H+  (cytosol)
   Genes: AM2010_RS04370

3. (S)-Lactate:ferricytochrome-c 2-oxidoreductase, EC 1.1.2.3
   2 Cytochrome c3+ + L-Lactate <-> Pyruvate + 2 H+ + 2 Cytochrome c2+  (cytosol)
   Genes: AM2010_RS02825

4. (R)-Lactate:ferricytochrome-c 2-oxidoreductase, EC 1.1.2.4
   2 Cytochrome c3+ + D-Lactate <-> Pyruvate + 2 H+ + 2 Cytochrome c2+  (cytosol)
   Genes: AM2010_RS13785

5. (R)-Lactate:NAD+ oxidoreductase, EC 1.1.1.28
   NAD + D-Lactate <-> NADH + Pyruvate + H+  (cytosol)
   Genes: AM2010_RS13785

6. (R)-S-Lactoylglutathione hydrolase, EC 3.1.2.6
   H2O + (R)-S-Lactoylglutathione -> GSH + H+ + D-Lactate  (cytosol)
   Genes: AM2010_RS03160

7. (R)-S-Lactoylglutathione methylglyoxal-lyase (isomerizing), EC 4.4.1.5
   (R)-S-Lactoylglutathione <-> GSH + 2-Oxopropanal  (cytosol)
   Genes: AM2010_RS12420 and AM2010_RS01710

8. acetyl-CoA:glyoxylate C-acetyltransferase (thioester-hydrolysing, carboxymethyl-forming), EC 2.3.3.9, 4.1.3.2
   H2O + Acetyl-CoA + Glyoxalate -> CoA + H+ + L-Malate  (cytosol)
   Genes: AM2010_RS08930

9. (S)-Malate:NADP+ oxidoreductase(oxaloacetate-decarboxylating), EC 1.1.1.40
   NADP + L-Malate -> NADPH + CO2 + Pyruvate  (cytosol)
   Genes: AM2010_RS10205

Genes: AM2010_RS13785, AM2010_RS01285, AM2010_RS02825, AM2010_RS04370, AM2010_RS10205, AM2010_RS03160, AM2010_RS08930, AM2010_RS12420, AM2010_RS01710